Pathway: Non-homologous end-joining - Pseudomonas putida HB3267
KEGG pathway ppuh03450
Organism: Pseudomonas putida HB3267 (Prokaryotes > Bacteria > other Gammaproteobacteria > Pseudomonas)
The steps and any description are KEGG's general ones. This genome's genes are matched to them by orthology.
Class: Genetic Information Processing > Replication and repair

[Genes]
- B479_13265: Ku family containing protein [K10979]
- ligD (B479_13240): ATP-dependent DNA ligase [K01971; EC 6.5.1.1]
